Generated by homology with MetaCyc database (JunGeng/Microbiota-D3), a genome-scale metabolic model of Edwardsiella tarda: subsystems with one or two reactions (part 2 of 5)

- di-trans,octa-cis-undecaprenyl phosphate + UDP-N-acetyl-alpha-D-glucosamine → N-acetyl-alpha-D-glucosaminyldiphospho-ditrans,octacis-undecaprenol + UMP in the system. undecaprenyl-phosphate N-acetylglucosaminyl 1-phosphate transferase;UDP-N-acetylglucosaminemdashundecaprenyl-phosphate N-acetylglucosaminephosphotransferase (EC 2.7.8.33), encoded by WP_005287330.1 or WP_005290151.1.
- UDP-N-acetyl-alpha-D-glucosamine ⇌ UDP-N-acetyl-alpha-D-mannosamine in the system. UDP-N-acetylglucosamine 2-epimerase;UDP-N-acetyl glucosamine 2-epimerase (EC 5.1.3.14), encoded by WP_005290157.1.
Subsystem: poly(glycerol phosphate) wall teichoic acid biosynthesis

- di-trans,octa-cis-undecaprenyl phosphate + UDP-N-acetyl-alpha-D-glucosamine → N-acetyl-alpha-D-glucosaminyldiphospho-ditrans,octacis-undecaprenol + UMP in the system. undecaprenyl-phosphate N-acetylglucosaminyl 1-phosphate transferase;UDP-N-acetylglucosaminemdashundecaprenyl-phosphate N-acetylglucosaminephosphotransferase (EC 2.7.8.33), encoded by WP_005287330.1 or WP_005290151.1.
- UDP-N-acetyl-alpha-D-glucosamine ⇌ UDP-N-acetyl-alpha-D-mannosamine in the system. UDP-N-acetylglucosamine 2-epimerase;UDP-N-acetyl glucosamine 2-epimerase (EC 5.1.3.14), encoded by WP_005290157.1.
Subsystem: poly(ribitol phosphate) wall teichoic acid biosynthesis I (B. subtilis)

- di-trans,octa-cis-undecaprenyl phosphate + UDP-N-acetyl-alpha-D-glucosamine → N-acetyl-alpha-D-glucosaminyldiphospho-ditrans,octacis-undecaprenol + UMP in the system. undecaprenyl-phosphate N-acetylglucosaminyl 1-phosphate transferase;UDP-N-acetylglucosaminemdashundecaprenyl-phosphate N-acetylglucosaminephosphotransferase (EC 2.7.8.33), encoded by WP_005287330.1 or WP_005290151.1.
- UDP-N-acetyl-alpha-D-glucosamine ⇌ UDP-N-acetyl-alpha-D-mannosamine in the system. UDP-N-acetylglucosamine 2-epimerase;UDP-N-acetyl glucosamine 2-epimerase (EC 5.1.3.14), encoded by WP_005290157.1.
Subsystem: poly(ribitol phosphate) wall teichoic acid biosynthesis II (S. aureus)

- ATP + (R)-glycerate → 2-phospho-D-glycerate + ADP + H+ in the system. glycerate 2-kinase (EC 2.7.1.165), encoded by WP_005290604.1.
Subsystem: 2-O-alpha-mannosyl-D-glycerate degradation

- ATP + (R)-glycerate → 2-phospho-D-glycerate + ADP + H+ in the system. glycerate 2-kinase (EC 2.7.1.165), encoded by WP_005290604.1.
Subsystem: D-galactarate degradation I

- ATP + (R)-glycerate → 2-phospho-D-glycerate + ADP + H+ in the system. glycerate 2-kinase (EC 2.7.1.165), encoded by WP_005290604.1.
Subsystem: D-glucarate degradation I

- ATP + (R)-glycerate → 2-phospho-D-glycerate + ADP + H+ in the system. glycerate 2-kinase (EC 2.7.1.165), encoded by WP_005290604.1.
Subsystem: glycolate and glyoxylate degradation I

- beta-D-ribopyranose ⇌ beta-D-ribofuranose in the system. D-ribose pyranase (EC 5.4.99.62), encoded by rbsD.
- ATP + D-Ribose → ADP + ribose-5-phosphate + H+ in the system. ribokinase (EC 2.7.1.15), encoded by WP_005286919.1 or rbsK.
Subsystem: ribose phosphorylation

- 5-10-METHENYL-THF-GLU-N + H2O ⇌ FORMYL-THF-GLU-N + H+ in the system. methenyl tetrahydrofolate cyclohydrolase;methenyltetrahydrofolate cyclohydrolase;5,10-methenyltetrahydrofolate 5-hydrolase (decyclizing);5,10-methenyl-tetrahydropteroyl-[gamma-Glu] 5-hydrolase (decyclizing) (EC 3.5.4.9), encoded by K8O98_RS10265 or folD.
- N1-(5-phospho-beta-D-ribosyl)glycinamide + FORMYL-THF-GLU-N ⇌ N2-formyl-N1-(5-phospho-beta-D-ribosyl)glycinamide + H+ + H4PteGlun in the system. phosphoribosylglycinamide formyltransferase (EC 2.1.2.2), encoded by WP_005283762.1.
Subsystem: tetrahydrofolate salvage from 5,10-methenyltetrahydrofolate

- aldehydo-D-galacturonate ⇌ D-tagaturonate in the system. D-galacturonate isomerase (EC 5.3.1.12), encoded by uxaC.
Subsystem: pectin degradation II

- alpha-D-galactopyranose + ATP ⇌ ADP + alpha-D-galactose 1-phosphate + H+ in the system. galactokinase (EC 2.7.1.6), encoded by WP_005288863.1.
- UDP-alpha-D-glucose ⇌ UDP-alpha-D-galactose in the system. UDP-glucose 4-epimerase;UDP-galactose 4-epimerase;UDP-D-glucose/UDP-D-galactose 4-epimerase;UDP-glucose-4-epimerase (EC 5.1.3.2), encoded by WP_005284181.1 or galE.
Subsystem: D-galactose detoxification

- 2-iminopropanoate + H2O → ammonium + pyruvate in the system. 2-iminopropanoate deaminase (EC 3.5.99.10), encoded by ridA.
Subsystem: D-serine degradation

- 2-iminopropanoate + H2O → ammonium + pyruvate in the system. 2-iminopropanoate deaminase (EC 3.5.99.10), encoded by ridA.
Subsystem: L-cysteine degradation II

- 2-iminopropanoate + H2O → ammonium + pyruvate in the system. 2-iminopropanoate deaminase (EC 3.5.99.10), encoded by ridA.
- L-cysteine + O-succinyl-L-homoserine ⇌ L-cystathionine + H+ + succinate in the system. cystathionine gamma-synthase;cystathionine gamma-lyase;O-succinylhomoserine(thiol)-lyase (EC 2.5.1.48), encoded by WP_005294098.1 or WP_005295611.1.
Subsystem: L-methionine biosynthesis I

- 2-iminopropanoate + H2O → ammonium + pyruvate in the system. 2-iminopropanoate deaminase (EC 3.5.99.10), encoded by ridA.
Subsystem: L-serine degradation

- 2-iminopropanoate + H2O → ammonium + pyruvate in the system. 2-iminopropanoate deaminase (EC 3.5.99.10), encoded by ridA.
Subsystem: L-tryptophan degradation II (via pyruvate)

- 2-iminopropanoate + H2O → ammonium + pyruvate in the system. 2-iminopropanoate deaminase (EC 3.5.99.10), encoded by ridA.
Subsystem: felinine and 3-methyl-3-sulfanylbutan-1-ol biosynthesis

- 2-iminopropanoate + H2O → ammonium + pyruvate in the system. 2-iminopropanoate deaminase (EC 3.5.99.10), encoded by ridA.
Subsystem: glutathione-mediated detoxification I

- 2-iminobutanoate + H+ + H2O → 2-oxobutanoate + ammonium in the system. 2-iminobutanoate deaminase (EC 3.5.99.10), encoded by ridA.
- L-homocysteine + L-serine ⇌ L-cystathionine + H2O in the system. cystathionine beta-synthase (EC 4.2.1.22), encoded by WP_005294101.1.
Subsystem: L-cysteine biosynthesis III (from L-homocysteine)

- 2-iminobutanoate + H+ + H2O → 2-oxobutanoate + ammonium in the system. 2-iminobutanoate deaminase (EC 3.5.99.10), encoded by ridA.
Subsystem: L-methionine degradation II

- 2-iminobutanoate + H+ + H2O → 2-oxobutanoate + ammonium in the system. 2-iminobutanoate deaminase (EC 3.5.99.10), encoded by ridA.
- ATP + propanoate ⇌ ADP + propanoyl phosphate in the system. propionate kinase (EC 2.7.2.15), encoded by ackA or WP_005296700.1.
Subsystem: L-threonine degradation I

- 2-iminobutanoate + H+ + H2O → 2-oxobutanoate + ammonium in the system. 2-iminobutanoate deaminase (EC 3.5.99.10), encoded by ridA.
Subsystem: hypoglycin biosynthesis

- ADP-L-glycero-beta-D-manno-heptose + glucosyl-(heptosyl)2-Kdo2-lipid A-phosphate → ADP + glucosyl-(heptosyl)3-Kdo2-lipid A-phosphate + H+ in the system. lipopolysaccharide core heptosyltransferase, encoded by rfaQ.
- ADP-L-glycero-beta-D-manno-heptose + alpha-D-Kdo-(2rarr4)-alpha-D-Kdo-(2rarr6)-lipid A → ADP + heptosyl-Kdo2-lipid A + H+ in the system. ADP-heptose:Kdo2-lipid A heptosyltransferase, encoded by rfaC.
Subsystem: Lipid A-core biosynthesis (E. coli K-12)

- L-fuculose 1-phosphate → glycerone phosphate + (S)-lactaldehyde in the system. L-fuculose-phosphate aldolase;L-fuculose-1-phosphate aldolase (EC 4.1.2.17), encoded by fucA.
Subsystem: lactate biosynthesis (archaea)

- ATP + beta-D-fructofuranose → ADP + beta-D-fructofuranose 6-phosphate + H+ in the system. fructokinase;ATP:D-fructose 6-phosphotransferase;manno(fructo)kinase (EC 2.7.1.4), encoded by WP_005296588.1.
Subsystem: D-sorbitol degradation I

- ATP + beta-D-fructofuranose → ADP + beta-D-fructofuranose 6-phosphate + H+ in the system. fructokinase;ATP:D-fructose 6-phosphotransferase;manno(fructo)kinase (EC 2.7.1.4), encoded by WP_005296588.1.
- D-mannitol 1-phosphate + H2O → D-mannitol + phosphate in the system. mannitol-1-phosphatase;mannose-1-phosphate phosphatase (EC 3.1.3.22), encoded by hxpB or K8O98_RS13440.
Subsystem: mannitol cycle

- ATP + beta-D-fructofuranose → ADP + beta-D-fructofuranose 6-phosphate + H+ in the system. fructokinase;ATP:D-fructose 6-phosphotransferase;manno(fructo)kinase (EC 2.7.1.4), encoded by WP_005296588.1.
Subsystem: sucrose degradation I (sucrose phosphotransferase)

- ATP + beta-D-fructofuranose → ADP + beta-D-fructofuranose 6-phosphate + H+ in the system. fructokinase;ATP:D-fructose 6-phosphotransferase;manno(fructo)kinase (EC 2.7.1.4), encoded by WP_005296588.1.
Subsystem: sucrose degradation VII (sucrose 3-dehydrogenase)

- isopentenyl diphosphate + geranyl diphosphate → (2E,6E)-farnesyl diphosphate + diphosphate in the system. farnesyl diphosphate synthase;omega,E,E-farnesyl diphosphate synthase;farnesyl pyrophosphate synthase (EC 2.5.1.10), encoded by WP_005283423.1.
Subsystem: methyl phomopsenoate biosynthesis

- formate + NADP+ ⇌ CO2 + NADPH in the system. NADP-dependent formate dehydrogenase (EC 1.17.1.10), encoded by K8O98_RS13780 or WP_005289754.1.
Subsystem: carbon tetrachloride degradation II

- ATP + riboflavin → ADP + FMN + H+ in the system. riboflavin kinase (EC 2.7.1.26), encoded by ribF.
- FMN + NADH-P-OR-NOP + 2 H+ → FMNH2 + NAD(P)+ in the system. FMN reductase [NAD(P)H] (EC 1.5.1.39), encoded by WP_005290283.1.
Subsystem: 5,6-dimethylbenzimidazole biosynthesis I (aerobic)

- FMN + NADH-P-OR-NOP + 2 H+ → FMNH2 + NAD(P)+ in the system. FMN reductase [NAD(P)H] (EC 1.5.1.39), encoded by WP_005290283.1.
- FMNH2 + NAD+ ⇌ FMN + NADH + 2 H+ in the system. flavin:NADH oxidoreductase;FMN reductase (NADH);NADH:FMN oxidoreductase;NADH:flavin mononucleotide oxidoreductase (EC 1.5.1.42), encoded by WP_005286796.1.
Subsystem: bacterial bioluminescence

- Sedoheptulose7-phosphate → D-glycero-D-manno-heptose 7-phosphate in the system. D-sedoheptulose 7-phosphate isomerase (EC 5.3.1.28), encoded by lpcA or diaA.
Subsystem: GDP-D-glycero-alpha-D-manno-heptose biosynthesis

- methylglyoxal + NADPH + H+ → acetol + NADP+ in the system. methylglyoxal reductase, encoded by WP_005284603.1 or WP_005296126.1.
Subsystem: detoxification of reactive carbonyls in chloroplasts

- methylglyoxal + NADPH + H+ → acetol + NADP+ in the system. methylglyoxal reductase, encoded by WP_005284603.1 or WP_005296126.1.
Subsystem: methylglyoxal degradation III

- preQ0 + 2 NADPH + 3 H+ → preQ1 + 2 NADP+ in the system. 7-cyano-7-deazaguanine reductase (EC 1.7.1.13), encoded by queF.
- preQ1 + 16S rRNA guanine → guanine + a 7-aminomethyl-7-deazaguanine at position 34 of a tRNA containing GUN anticodon in the system. tRNA-guanine transglycosylase (EC 2.4.2.29), encoded by tgt.
Subsystem: queuosine biosynthesis

- acetaldehyde + NADP+ + H2O → acetate + NADPH + 2 H+ in the system. acetaldehyde:NADP+ oxidoreductase;acetaldehyde dehydrogenase (EC 1.2.1.4), encoded by exaC.
Subsystem: pyruvate fermentation to acetate VIII

- ATP + riboflavin → ADP + FMN + H+ in the system. riboflavin kinase (EC 2.7.1.26), encoded by ribF.
- ATP + FMN + H+ → FAD + diphosphate in the system. FAD synthetase;FMN adenylyltransferase (EC 2.7.7.2), encoded by ribF.
Subsystem: flavin biosynthesis IV (mammalian)

- cytidine + H2O → cytosine + D-Ribose in the system. cytidine nucleosidase (EC 3.2.2.3), encoded by WP_005289109.1.
- cytosine + H+ + H2O → ammonium + uracil in the system. cytosine deaminase (EC 3.5.4.1), encoded by WP_005290446.1.
Subsystem: pyrimidine ribonucleosides salvage III

- an oxidized electron carrier + formate + H+ → CO2 + A(H2) in the system. formate dehydrogenase (EC 1.17.99.7), encoded by K8O98_RS15720.
Subsystem: methanol oxidation to carbon dioxide

- D-glyceraldehyde 3-phosphate + H+ + pyruvate → CO2 + 1-deoxy-D-xylulose 5-phosphate in the system. 1-deoxy-D-xylulose-5-phosphate synthase;1-deoxy-D-xylulose 5-phosphate synthase;1-deoxyxylulose-5-phosphate synthase (EC 2.2.1.7), encoded by WP_005283421.1.
- Adenylated-ThiS-Proteins + 2 Reduced-ferredoxins + C15812 → AMP + 2 Oxidized-ferredoxins + Sulfur-Carrier-Proteins-ThiI + C-terminal Gly-NH-CH(2)-C(O)SH residue in the system. carboxy-adenylated-[ThiS sulfur-carrier-protein] sulfurtransferase;adenylate:persulfide transferase, encoded by WP_005283428.1.
Subsystem: thiazole biosynthesis I (facultative anaerobic bacteria)

- D-glyceraldehyde 3-phosphate + H+ + pyruvate → CO2 + 1-deoxy-D-xylulose 5-phosphate in the system. 1-deoxy-D-xylulose-5-phosphate synthase;1-deoxy-D-xylulose 5-phosphate synthase;1-deoxyxylulose-5-phosphate synthase (EC 2.2.1.7), encoded by WP_005283421.1.
Subsystem: thiazole biosynthesis II (aerobic bacteria)

- alpha-D-glucopyranose 1-phosphate + H+ + dTTP → dTDP-alpha-D-glucose + diphosphate in the system. glucose-1-phosphate thymidylyltransferase;dTDP-glucose pyrophosphorylase (EC 2.7.7.24), encoded by WP_005284125.1 or WP_005290167.1.
- dTDP-alpha-D-glucose → dTDP-4-dehydro-6-deoxy-alpha-D-glucopyranose + H2O in the system. dTDP-glucose 4,6-dehydratase;dTDP-D-glucose 4,6-dehydratase;dTDP-glucose-4,6-dehydratase (EC 4.2.1.46), encoded by WP_005284119.1 or rffG.
Subsystem: dTDP-3-acetamido-3,6-dideoxy-alpha-D-glucose biosynthesis

- alpha-D-glucopyranose 1-phosphate + H+ + dTTP → dTDP-alpha-D-glucose + diphosphate in the system. glucose-1-phosphate thymidylyltransferase;dTDP-glucose pyrophosphorylase (EC 2.7.7.24), encoded by WP_005284125.1 or WP_005290167.1.
- dTDP-alpha-D-glucose → dTDP-4-dehydro-6-deoxy-alpha-D-glucopyranose + H2O in the system. dTDP-glucose 4,6-dehydratase;dTDP-D-glucose 4,6-dehydratase;dTDP-glucose-4,6-dehydratase (EC 4.2.1.46), encoded by WP_005284119.1 or rffG.
Subsystem: dTDP-3-acetamido-alpha-D-fucose biosynthesis

- alpha-D-glucopyranose 1-phosphate + H+ + dTTP → dTDP-alpha-D-glucose + diphosphate in the system. glucose-1-phosphate thymidylyltransferase;dTDP-glucose pyrophosphorylase (EC 2.7.7.24), encoded by WP_005284125.1 or WP_005290167.1.
- dTDP-alpha-D-glucose → dTDP-4-dehydro-6-deoxy-alpha-D-glucopyranose + H2O in the system. dTDP-glucose 4,6-dehydratase;dTDP-D-glucose 4,6-dehydratase;dTDP-glucose-4,6-dehydratase (EC 4.2.1.46), encoded by WP_005284119.1 or rffG.
Subsystem: dTDP-6-deoxy-alpha-D-allose biosynthesis

- alpha-D-glucopyranose 1-phosphate + H+ + dTTP → dTDP-alpha-D-glucose + diphosphate in the system. glucose-1-phosphate thymidylyltransferase;dTDP-glucose pyrophosphorylase (EC 2.7.7.24), encoded by WP_005284125.1 or WP_005290167.1.
- dTDP-alpha-D-glucose → dTDP-4-dehydro-6-deoxy-alpha-D-glucopyranose + H2O in the system. dTDP-glucose 4,6-dehydratase;dTDP-D-glucose 4,6-dehydratase;dTDP-glucose-4,6-dehydratase (EC 4.2.1.46), encoded by WP_005284119.1 or rffG.
Subsystem: dTDP-D-desosamine biosynthesis

- alpha-D-glucopyranose 1-phosphate + H+ + dTTP → dTDP-alpha-D-glucose + diphosphate in the system. glucose-1-phosphate thymidylyltransferase;dTDP-glucose pyrophosphorylase (EC 2.7.7.24), encoded by WP_005284125.1 or WP_005290167.1.
- dTDP-alpha-D-glucose → dTDP-4-dehydro-6-deoxy-alpha-D-glucopyranose + H2O in the system. dTDP-glucose 4,6-dehydratase;dTDP-D-glucose 4,6-dehydratase;dTDP-glucose-4,6-dehydratase (EC 4.2.1.46), encoded by WP_005284119.1 or rffG.
Subsystem: dTDP-D-forosamine biosynthesis

- alpha-D-glucopyranose 1-phosphate + H+ + dTTP → dTDP-alpha-D-glucose + diphosphate in the system. glucose-1-phosphate thymidylyltransferase;dTDP-glucose pyrophosphorylase (EC 2.7.7.24), encoded by WP_005284125.1 or WP_005290167.1.
- dTDP-alpha-D-glucose → dTDP-4-dehydro-6-deoxy-alpha-D-glucopyranose + H2O in the system. dTDP-glucose 4,6-dehydratase;dTDP-D-glucose 4,6-dehydratase;dTDP-glucose-4,6-dehydratase (EC 4.2.1.46), encoded by WP_005284119.1 or rffG.
Subsystem: dTDP-D-olivose, dTDP-D-oliose and dTDP-D-mycarose biosynthesis

- alpha-D-glucopyranose 1-phosphate + H+ + dTTP → dTDP-alpha-D-glucose + diphosphate in the system. glucose-1-phosphate thymidylyltransferase;dTDP-glucose pyrophosphorylase (EC 2.7.7.24), encoded by WP_005284125.1 or WP_005290167.1.
- dTDP-alpha-D-glucose → dTDP-4-dehydro-6-deoxy-alpha-D-glucopyranose + H2O in the system. dTDP-glucose 4,6-dehydratase;dTDP-D-glucose 4,6-dehydratase;dTDP-glucose-4,6-dehydratase (EC 4.2.1.46), encoded by WP_005284119.1 or rffG.
Subsystem: dTDP-D-ravidosamine and dTDP-4-acetyl-D-ravidosamine biosynthesis

- alpha-D-glucopyranose 1-phosphate + H+ + dTTP → dTDP-alpha-D-glucose + diphosphate in the system. glucose-1-phosphate thymidylyltransferase;dTDP-glucose pyrophosphorylase (EC 2.7.7.24), encoded by WP_005284125.1 or WP_005290167.1.
- dTDP-alpha-D-glucose → dTDP-4-dehydro-6-deoxy-alpha-D-glucopyranose + H2O in the system. dTDP-glucose 4,6-dehydratase;dTDP-D-glucose 4,6-dehydratase;dTDP-glucose-4,6-dehydratase (EC 4.2.1.46), encoded by WP_005284119.1 or rffG.
Subsystem: dTDP-L-megosamine biosynthesis

- alpha-D-glucopyranose 1-phosphate + H+ + dTTP → dTDP-alpha-D-glucose + diphosphate in the system. glucose-1-phosphate thymidylyltransferase;dTDP-glucose pyrophosphorylase (EC 2.7.7.24), encoded by WP_005284125.1 or WP_005290167.1.
- dTDP-alpha-D-glucose → dTDP-4-dehydro-6-deoxy-alpha-D-glucopyranose + H2O in the system. dTDP-glucose 4,6-dehydratase;dTDP-D-glucose 4,6-dehydratase;dTDP-glucose-4,6-dehydratase (EC 4.2.1.46), encoded by WP_005284119.1 or rffG.
Subsystem: dTDP-L-mycarose biosynthesis

- alpha-D-glucopyranose 1-phosphate + H+ + dTTP → dTDP-alpha-D-glucose + diphosphate in the system. glucose-1-phosphate thymidylyltransferase;dTDP-glucose pyrophosphorylase (EC 2.7.7.24), encoded by WP_005284125.1 or WP_005290167.1.
- dTDP-alpha-D-glucose → dTDP-4-dehydro-6-deoxy-alpha-D-glucopyranose + H2O in the system. dTDP-glucose 4,6-dehydratase;dTDP-D-glucose 4,6-dehydratase;dTDP-glucose-4,6-dehydratase (EC 4.2.1.46), encoded by WP_005284119.1 or rffG.
Subsystem: dTDP-L-olivose biosynthesis

- alpha-D-glucopyranose 1-phosphate + H+ + dTTP → dTDP-alpha-D-glucose + diphosphate in the system. glucose-1-phosphate thymidylyltransferase;dTDP-glucose pyrophosphorylase (EC 2.7.7.24), encoded by WP_005284125.1 or WP_005290167.1.
- dTDP-alpha-D-glucose → dTDP-4-dehydro-6-deoxy-alpha-D-glucopyranose + H2O in the system. dTDP-glucose 4,6-dehydratase;dTDP-D-glucose 4,6-dehydratase;dTDP-glucose-4,6-dehydratase (EC 4.2.1.46), encoded by WP_005284119.1 or rffG.
Subsystem: dTDP-N-acetylviosamine biosynthesis

- alpha-D-glucopyranose 1-phosphate + H+ + dTTP → dTDP-alpha-D-glucose + diphosphate in the system. glucose-1-phosphate thymidylyltransferase;dTDP-glucose pyrophosphorylase (EC 2.7.7.24), encoded by WP_005284125.1 or WP_005290167.1.
- dTDP-alpha-D-glucose → dTDP-4-dehydro-6-deoxy-alpha-D-glucopyranose + H2O in the system. dTDP-glucose 4,6-dehydratase;dTDP-D-glucose 4,6-dehydratase;dTDP-glucose-4,6-dehydratase (EC 4.2.1.46), encoded by WP_005284119.1 or rffG.
Subsystem: dTDP-alpha-D-mycaminose biosynthesis

- alpha-D-glucopyranose 1-phosphate + H+ + dTTP → dTDP-alpha-D-glucose + diphosphate in the system. glucose-1-phosphate thymidylyltransferase;dTDP-glucose pyrophosphorylase (EC 2.7.7.24), encoded by WP_005284125.1 or WP_005290167.1.
- dTDP-alpha-D-glucose → dTDP-4-dehydro-6-deoxy-alpha-D-glucopyranose + H2O in the system. dTDP-glucose 4,6-dehydratase;dTDP-D-glucose 4,6-dehydratase;dTDP-glucose-4,6-dehydratase (EC 4.2.1.46), encoded by WP_005284119.1 or rffG.
Subsystem: dTDP-beta-L-4-epi-vancosamine biosynthesis

- alpha-D-glucopyranose 1-phosphate + H+ + dTTP → dTDP-alpha-D-glucose + diphosphate in the system. glucose-1-phosphate thymidylyltransferase;dTDP-glucose pyrophosphorylase (EC 2.7.7.24), encoded by WP_005284125.1 or WP_005290167.1.
- dTDP-alpha-D-glucose → dTDP-4-dehydro-6-deoxy-alpha-D-glucopyranose + H2O in the system. dTDP-glucose 4,6-dehydratase;dTDP-D-glucose 4,6-dehydratase;dTDP-glucose-4,6-dehydratase (EC 4.2.1.46), encoded by WP_005284119.1 or rffG.
Subsystem: dTDP-beta-L-digitoxose biosynthesis

- MoO2-molybdopterin cofactor + GTP + H+ → guanylyl molybdenum cofactor + diphosphate in the system. molybdenum cofactor guanylyltransferase (EC 2.7.7.77), encoded by mobA.
Subsystem: guanylyl molybdenum cofactor biosynthesis

- (1S,2R)-1-C-(indol-3-yl)glycerol 3-phosphate ⇌ D-glyceraldehyde 3-phosphate + indole in the system. Indole-3-glycerol phosphate lyase;;indoleglycerol phosphate aldolase;indole-3-glycerol phosphate lyase (EC 4.1.2.8), encoded by WP_005285244.1.
Subsystem: DIBOA-glucoside biosynthesis

- 1,4-dihydroxy-2-naphthoate + all-trans-octaprenyl diphosphate + H+ → CO2 + demethylmenaquinol-8 + diphosphate in the system. 1,4-dihydroxy-2-naphthoate octaprenyltransferase (EC 2.5.1.74), encoded by K8O98_RS01150.
Subsystem: demethylmenaquinol-8 biosynthesis I

- 2-oxoglutarate + L-alanine ⇌ L-glutamate + pyruvate in the system. alanine aminotransferase;alanine:2-oxoglutarate aminotransferase;alanine transaminase;glutamatemdashpyruvate aminotransferase;L-alanine:2-oxoglutarate aminotransferase (EC 2.6.1.2), encoded by K8O98_RS13425.
- NADH + H+ + pyruvate → (R)-lactate + NAD+ in the system. D-lactate dehydrogenase (EC 1.1.1.28), encoded by K8O98_RS10015.
Subsystem: L-alanine degradation II (to D-lactate)

- NADH + H+ + pyruvate → (R)-lactate + NAD+ in the system. D-lactate dehydrogenase (EC 1.1.1.28), encoded by K8O98_RS10015.
Subsystem: vancomycin resistance I

- (1E)-4-oxobut-1-ene-1,2,4-tricarboxylate ⇌ (1E,3E)-4-hydroxybuta-1,3-diene-1,2,4-tricarboxylate in the system. 4-oxalomesaconate tautomerase (EC 5.3.2.8), encoded by WP_005294185.1.
Subsystem: gallate degradation I

- (1E)-4-oxobut-1-ene-1,2,4-tricarboxylate ⇌ (1E,3E)-4-hydroxybuta-1,3-diene-1,2,4-tricarboxylate in the system. 4-oxalomesaconate tautomerase (EC 5.3.2.8), encoded by WP_005294185.1.
Subsystem: gallate degradation II

- (1E)-4-oxobut-1-ene-1,2,4-tricarboxylate ⇌ (1E,3E)-4-hydroxybuta-1,3-diene-1,2,4-tricarboxylate in the system. 4-oxalomesaconate tautomerase (EC 5.3.2.8), encoded by WP_005294185.1.
- oxaloacetate + H+ → CO2 + pyruvate in the system. oxaloacetate beta-decarboxylase;oxaloacetate decarboxylase (EC 4.1.1.112), encoded by K8O98_RS08725.
Subsystem: methylgallate degradation

- (1E)-4-oxobut-1-ene-1,2,4-tricarboxylate ⇌ (1E,3E)-4-hydroxybuta-1,3-diene-1,2,4-tricarboxylate in the system. 4-oxalomesaconate tautomerase (EC 5.3.2.8), encoded by WP_005294185.1.
- oxaloacetate + H+ → CO2 + pyruvate in the system. oxaloacetate beta-decarboxylase;oxaloacetate decarboxylase (EC 4.1.1.112), encoded by K8O98_RS08725.
Subsystem: protocatechuate degradation I (meta-cleavage pathway)

- (1E)-4-oxobut-1-ene-1,2,4-tricarboxylate ⇌ (1E,3E)-4-hydroxybuta-1,3-diene-1,2,4-tricarboxylate in the system. 4-oxalomesaconate tautomerase (EC 5.3.2.8), encoded by WP_005294185.1.
- oxaloacetate + H+ → CO2 + pyruvate in the system. oxaloacetate beta-decarboxylase;oxaloacetate decarboxylase (EC 4.1.1.112), encoded by K8O98_RS08725.
Subsystem: syringate degradation

- ATP + 1,2-Diacyl-sn-glycerol → ADP + 1-acyl-2-hexadecenoyl-sn-glycero-3-phosphate + H+ in the system. diacylglycerol kinase (EC 2.7.1.107), encoded by K8O98_RS03105.
Subsystem: phosphatidate metabolism, as a signaling molecule

- GDP + Red-Thioredoxin → dGDP + Ox-Thioredoxin + H2O in the system. GDP reductase (EC 1.17.4.1), encoded by nrdB.
- ATP + dGDP → ADP + dGTP in the system. dGDP kinase (EC 2.7.4.6), encoded by adk or ndk.
Subsystem: guanosine deoxyribonucleotides de novo biosynthesis I

- GDP + Red-Thioredoxin → dGDP + Ox-Thioredoxin + H2O in the system. GDP reductase (EC 1.17.4.1), encoded by nrdB.
- ATP + dGDP → ADP + dGTP in the system. dGDP kinase (EC 2.7.4.6), encoded by adk or ndk.
Subsystem: guanosine deoxyribonucleotides de novo biosynthesis II

- ATP + CO2 + 7,8-diaminopelargonate → ADP + dethiobiotin + 3 H+ + phosphate in the system. dethiobiotin synthetase (EC 6.3.3.3), encoded by WP_005286019.1 or WP_005288818.1.
- dethiobiotin + 2 Reduced-2Fe-2S-Ferredoxins + 2 S-Adenosyl-L-methionine + S-sulfanyl-[sulfur acceptor] → biotin + 2 5'-deoxyadenosine + 2 L-methionine + 2 Oxidized-2Fe-2S-Ferredoxins + Unsulfurated-Sulfur-Acceptors in the system. biotin synthase (EC 2.8.1.6), encoded by WP_005294344.1.
Subsystem: biotin biosynthesis from 8-amino-7-oxononanoate II

- 2-dehydro-3-deoxy-D-gluconate + ATP → 2-dehydro-3-deoxy-D-gluconate 6-phosphate + ADP + H+ in the system. 2-keto-3-deoxygluconate kinase;2-dehydro-3-deoxygluconokinase;2-keto-3-deoxy-gluconate kinase;2-dehydro-3-deoxy-D-gluconate kinase;2-dehydro-3-deoxygluconate kinase (EC 2.7.1.178, 2.7.1.45), encoded by kdgK.
Subsystem: alginate degradation

- D-Arabinose ⇌ D-ribulose in the system. D-arabinose isomerase (EC 5.3.1.3), encoded by WP_005281017.1.
- ATP + D-ribulose ⇌ ADP + H+ + D-ribulose 5-phosphate in the system. D-ribulokinase (EC 2.7.1.47), encoded by K8O98_RS00840.
Subsystem: D-arabinose degradation II

- D-erythrose 4-phosphate + phosphoenolpyruvate + H2O ⇌ 3-deoxy-D-arabino-heptulosonate 7-phosphate + phosphate in the system. 3-deoxy-7-phosphoheptulonate synthase;DAHP synthase (EC 2.5.1.54), encoded by K8O98_RS09935 or WP_035594270.1.
- 3-deoxy-D-arabino-heptulosonate 7-phosphate → 3-dehydroquinate + phosphate in the system. 3-dehydroquinate synthase (EC 4.2.3.4), encoded by aroB.
Subsystem: 3-dehydroquinate biosynthesis I

- ADP + Red-Thioredoxin → dADP + Ox-Thioredoxin + H2O in the system. ADP reductase (EC 1.17.4.1), encoded by nrdB.
- ATP + dADP → ADP + dATP in the system. dADP kinase (EC 2.7.4.6), encoded by ndk.
Subsystem: adenosine deoxyribonucleotides de novo biosynthesis

- ADP + Red-Thioredoxin → dADP + Ox-Thioredoxin + H2O in the system. ADP reductase (EC 1.17.4.1), encoded by nrdB.
- ATP + dADP → ADP + dATP in the system. dADP kinase (EC 2.7.4.6), encoded by ndk.
Subsystem: adenosine deoxyribonucleotides de novo biosynthesis II

- ATP + hydrogencarbonate + L-threonine ⇌ (L-threonylcarbamoyl)adenylate + diphosphate + H2O in the system. threonylcarbamoyl-AMP synthase (EC 2.7.7.87), encoded by WP_005290325.1. PMID 23072323.
- (L-threonylcarbamoyl)adenylate + 16S -rRNA adenine → AMP + N6-L-threonylcarbamoyladenine37-tRNAs in the system. N6-L-threonylcarbamoyladenine synthase (EC 2.3.1.234), encoded by WP_005281164.1 or WP_005281649.1 or WP_005284960.1.
Subsystem: N6-L-threonylcarbamoyladenosine37-modified tRNA biosynthesis

- ATP + D-ribulose ⇌ ADP + H+ + D-ribulose 5-phosphate in the system. D-ribulokinase (EC 2.7.1.47), encoded by K8O98_RS00840.
Subsystem: ribitol degradation

- 2-deoxy-alpha-D-ribose 1-phosphate ⇌ DEOXY-RIBOSE-5P in the system. deoxyribose 1,5-phosphomutase;phosphodeoxyribomutase (EC 5.4.2.7), encoded by deoB.
- acetaldehyde + CoA + NAD+ ⇌ acetyl-CoA + NADH + H+ in the system. acetaldehyde dehydrogenase (acylating);acetaldehyde dehydrogenase (acetylating);acylating aldehyde dehydrogenase (EC 1.2.1.10), encoded by WP_005285165.1.
Subsystem: 2'-deoxy-alpha-D-ribose 1-phosphate degradation

- cytidine + H+ + H2O → ammonium + uridine in the system. cytidine deaminase (EC 3.5.4.5), encoded by WP_005284040.1.
- phosphate + uridine ⇌ alpha-D-ribose-1-phosphate + uracil in the system. uridine phosphorylase (EC 2.4.2.2, 2.4.2.3), encoded by K8O98_RS16095 or ppnP or udp.
Subsystem: pyrimidine ribonucleosides degradation

- cytidine + H+ + H2O → ammonium + uridine in the system. cytidine deaminase (EC 3.5.4.5), encoded by WP_005284040.1.
- uridine + H2O → D-Ribose + uracil in the system. uridine nucleosidase;uridine ribohydrolase (EC 3.2.2.3), encoded by WP_005289109.1.
Subsystem: pyrimidine ribonucleosides salvage II

- 2'-deoxycytidine + H+ + H2O → ammonium + 2'-deoxyuridine in the system. 2'-deoxycytidine deaminase (EC 3.5.4.5), encoded by WP_005284040.1.
- phosphate + thymidine ⇌ 2-deoxy-alpha-D-ribose 1-phosphate + thymine in the system. thymidine phosphorylase (EC 2.4.2.2, 2.4.2.4), encoded by ppnP.
Subsystem: pyrimidine deoxyribonucleosides degradation

- cytosine + H+ + H2O → ammonium + uracil in the system. cytosine deaminase (EC 3.5.4.1), encoded by WP_005290446.1.
Subsystem: pyrimidine nucleobases salvage II

- 2-oxoglutarate + L-cysteine ⇌ 3-mercaptopyruvate + L-glutamate in the system. cysteine aminotransferase;cysteine transaminase (EC 2.6.1.3), encoded by K8O98_RS07895.
- 3-mercaptopyruvate + Red-Thioredoxin → hydrogen sulfide + Ox-Thioredoxin + pyruvate in the system. 3-mercaptopyruvate sulfurtransferase;3-mercaptopyruvate:cyanide sulfurtransferase (EC 2.8.1.2), encoded by WP_005293477.1.
Subsystem: L-cysteine degradation III

- 2-oxoglutarate + L-cysteine ⇌ 3-mercaptopyruvate + L-glutamate in the system. cysteine aminotransferase;cysteine transaminase (EC 2.6.1.3), encoded by K8O98_RS07895.
Subsystem: hydrogen sulfide biosynthesis I

- ATP + UDP → ADP + UTP in the system. UDP kinase (EC 2.7.4.6), encoded by adk or ndk.
- ATP + L-glutamine + UTP + H2O → ADP + CTP + L-glutamate + 2 H+ + phosphate in the system. CTP synthetase;CTP synthase (EC 6.3.4.2), encoded by pyrG.
Subsystem: UTP and CTP de novo biosynthesis

- ATP + L-glutamine + UTP + H2O → ADP + CTP + L-glutamate + 2 H+ + phosphate in the system. CTP synthetase;CTP synthase (EC 6.3.4.2), encoded by pyrG.
Subsystem: UTP and CTP dephosphorylation II

- adenosylcobinamide + ATP → adenosyl-cobinamide phosphate + ADP + H+ in the system. ATP:adenosylcobinamide phosphotransferase (EC 2.7.1.156), encoded by cobU.
- adenosyl-cobinamide phosphate + GTP + H+ → adenosylcobinamide-GDP + diphosphate in the system. adenosylcobinamide-phosphate guanylyltransferase;GTP:adenosylcobinamide-phosphate guanylyltransferase;cobinamide phosphate guanylyltransferase (EC 2.7.7.62), encoded by cobU.
Subsystem: adenosylcobinamide-GDP salvage from cobinamide I

- ATP + adenosylcobyrate + (R)-1-amino-2-propanol O-2-phosphate → adenosyl-cobinamide phosphate + ADP + H+ + phosphate in the system. adenosylcobinamide-phosphate synthase (EC 6.3.1.10), encoded by WP_005293961.1.
- adenosyl-cobinamide phosphate + GTP + H+ → adenosylcobinamide-GDP + diphosphate in the system. adenosylcobinamide-phosphate guanylyltransferase;GTP:adenosylcobinamide-phosphate guanylyltransferase;cobinamide phosphate guanylyltransferase (EC 2.7.7.62), encoded by cobU.
Subsystem: adenosylcobinamideGDP salvage from cobinamide II

- adenosylcobinamide-GDP + alpha-ribazole 5'-phosphate → adenosylcobalamin 5'-phosphate + GMP + H+ in the system. adenosyl-cobalamin-5'-phosphate synthase;adenosylcobinamide-GDP:alpha-ribazole-5-phosphate ribazoletransferase;cobalamin 5'-phosphate synthase;adenosylcobalamin synthase (EC 2.7.8.26), encoded by cobS.
- adenosylcobalamin 5'-phosphate + H2O → adenosylcobalamin + phosphate in the system. adenosylcobalamine-5'-phosphate phosphatase;alpha-ribazole-5'-phosphate phosphatase;adenosylcobalamin 5'-phosphate phosphatase (EC 3.1.3.73), encoded by WP_005293354.1. PMID 12195810.
Subsystem: adenosylcobalamin biosynthesis from adenosylcobinamide-GDP II

- chorismate → 4-Hydroxybenzoate + pyruvate in the system. chorismate lyase (EC 4.1.3.40), encoded by WP_005280783.1.
Subsystem: 4-hydroxybenzoate biosynthesis II (bacteria)

- chorismate → 4-Hydroxybenzoate + pyruvate in the system. chorismate lyase (EC 4.1.3.40), encoded by WP_005280783.1.
Subsystem: p-HBAD biosynthesis

- chorismate → 4-Hydroxybenzoate + pyruvate in the system. chorismate lyase (EC 4.1.3.40), encoded by WP_005280783.1.
Subsystem: phenolphthiocerol biosynthesis

- chorismate → 4-Hydroxybenzoate + pyruvate in the system. chorismate lyase (EC 4.1.3.40), encoded by WP_005280783.1.
Subsystem: polybrominated dihydroxylated diphenyl ethers biosynthesis

- chorismate → 4-Hydroxybenzoate + pyruvate in the system. chorismate lyase (EC 4.1.3.40), encoded by WP_005280783.1.
Subsystem: polybrominated phenols biosynthesis

- chorismate → 4-Hydroxybenzoate + pyruvate in the system. chorismate lyase (EC 4.1.3.40), encoded by WP_005280783.1.
Subsystem: spongiadioxin C biosynthesis

- chorismate ⇌ prephenate in the system. chorismate mutase (EC 5.4.99.5), encoded by WP_005281858.1 or WP_005281861.1.
Subsystem: L-phenylalanine biosynthesis II

- chorismate ⇌ prephenate in the system. chorismate mutase (EC 5.4.99.5), encoded by WP_005281858.1 or WP_005281861.1.
Subsystem: L-tyrosine biosynthesis II

- chorismate ⇌ prephenate in the system. chorismate mutase (EC 5.4.99.5), encoded by WP_005281858.1 or WP_005281861.1.
Subsystem: L-tyrosine biosynthesis III

- chorismate ⇌ prephenate in the system. chorismate mutase (EC 5.4.99.5), encoded by WP_005281858.1 or WP_005281861.1.
Subsystem: bacilysin biosynthesis

- chorismate ⇌ prephenate in the system. chorismate mutase (EC 5.4.99.5), encoded by WP_005281858.1 or WP_005281861.1.
Subsystem: salinosporamide A biosynthesis

- ATP + carbamate ⇌ ADP + carbamoyl phosphate in the system. carbamate phosphorylase;carbamate kinase, encoded by arcC.
- carbamoyl phosphate + L-ornithine ⇌ L-citrulline + H+ + phosphate in the system. L-ornithine carbamoyltransferase;ornithine carbamoyltransferase, catabolic (EC 2.1.3.3), encoded by WP_005289883.1.
Subsystem: L-citrulline degradation

- ATP + carbamate ⇌ ADP + carbamoyl phosphate in the system. carbamate phosphorylase;carbamate kinase, encoded by arcC.
Subsystem: allantoin degradation IV (anaerobic)

- ATP + carbamate ⇌ ADP + carbamoyl phosphate in the system. carbamate phosphorylase;carbamate kinase, encoded by arcC.
Subsystem: guadinomine B biosynthesis

- ATP + CMP ⇌ ADP + CDP in the system. CMP kinase;cytidine monophosphate kinase (EC 2.7.4.14, 2.7.4.25), encoded by cmk.
- ATP + CDP → ADP + CTP in the system. CDP kinase (EC 2.7.4.6), encoded by adk or ndk.
Subsystem: CMP phosphorylation

- sn-glycero-3-phosphoethanolamine + H2O → ethanolamine + sn-glycerol 3-phosphate + H+ in the system. glycerophosphodiester phosphodiesterase;L-1-glycerophophorylethanolamine phosphodiesterase (EC 3.1.4.46, 3.1.4.2), encoded by WP_098143506.1. PMID 18083802.
Subsystem: phospholipid remodeling (phosphatidylethanolamine, yeast)

- 2 hydrogen peroxide → oxygen + 2 H2O in the system. catalase (EC 1.11.1.6, 1.11.1.21), encoded by katG or adeD.
Subsystem: methanol oxidation to formaldehyde IV

- 2 hydrogen peroxide → oxygen + 2 H2O in the system. catalase (EC 1.11.1.6, 1.11.1.21), encoded by katG or adeD.
- 2 H+ + 2 superoxide → hydrogen peroxide + oxygen in the system. superoxide dismutase (EC 1.15.1.1), encoded by WP_005280871.1 or sodB.
Subsystem: reactive oxygen species degradation

- 2 hydrogen peroxide → oxygen + 2 H2O in the system. catalase (EC 1.11.1.6, 1.11.1.21), encoded by katG or adeD.
- 2 H+ + 2 superoxide → hydrogen peroxide + oxygen in the system. superoxide dismutase (EC 1.15.1.1), encoded by WP_005280871.1 or sodB.
Subsystem: superoxide radicals degradation

- L-glutamate-5-semialdehyde + NAD+ + H2O → L-glutamate + NADH + 2 H+ in the system. 1-pyrroline-5-carboxylate dehydrogenase;Delta1-pyrroline-5-carboxylate dehydrogenase;L-glutamate gamma-semialdehyde dehydrogenase (EC 1.2.1.88), encoded by WP_005294268.1.
Subsystem: L-arginine degradation I (arginase pathway)

- L-glutamate-5-semialdehyde + NAD+ + H2O → L-glutamate + NADH + 2 H+ in the system. 1-pyrroline-5-carboxylate dehydrogenase;Delta1-pyrroline-5-carboxylate dehydrogenase;L-glutamate gamma-semialdehyde dehydrogenase (EC 1.2.1.88), encoded by WP_005294268.1.
Subsystem: L-proline degradation

- L-glutamate-5-semialdehyde + NAD+ + H2O → L-glutamate + NADH + 2 H+ in the system. 1-pyrroline-5-carboxylate dehydrogenase;Delta1-pyrroline-5-carboxylate dehydrogenase;L-glutamate gamma-semialdehyde dehydrogenase (EC 1.2.1.88), encoded by WP_005294268.1.
Subsystem: ethylene biosynthesis II (microbes)

- 2-oxoglutarate + L-valine ⇌ 3-methyl-2-oxobutanoate + L-glutamate in the system. valine transaminase;L-valine:2-oxoglutarate aminotransferase;branched chain amino acid transaminase (EC 2.6.1.42), encoded by K8O98_RS02410.
- 3-methyl-2-oxobutanoate + CoA + NAD+ → CO2 + isobutanoyl-CoA + NADH in the system. 3-methyl-2-oxobutanoate dehydrogenase;2-oxoisovalerate dehydrogenase (EC 1.2.1.25), encoded by WP_005293000.1.
Subsystem: L-valine degradation I

- 2-oxoglutarate + L-valine ⇌ 3-methyl-2-oxobutanoate + L-glutamate in the system. valine transaminase;L-valine:2-oxoglutarate aminotransferase;branched chain amino acid transaminase (EC 2.6.1.42), encoded by K8O98_RS02410.
Subsystem: L-valine degradation II

- 2-oxoglutarate + L-leucine ⇌ 4-methyl-2-oxopentanoate + L-glutamate in the system. L-leucine:2-oxoglutarate aminotransferase;leucine aminotransferase;leucine transaminase (EC 2.6.1.6, 2.6.1.42), encoded by K8O98_RS02410 or WP_005296129.1.
- 3-methyl-2-oxobutanoate + acetyl-CoA + H2O → (2S)-2-isopropylmalate + CoA + H+ in the system. 2-isopropylmalate synthase (EC 2.3.3.13), encoded by WP_005282597.1.
Subsystem: L-leucine biosynthesis

- 2-oxoglutarate + L-leucine ⇌ 4-methyl-2-oxopentanoate + L-glutamate in the system. L-leucine:2-oxoglutarate aminotransferase;leucine aminotransferase;leucine transaminase (EC 2.6.1.6, 2.6.1.42), encoded by K8O98_RS02410 or WP_005296129.1.
- 4-methyl-2-oxopentanoate + CoA + NAD+ → CO2 + isovaleryl-CoA + NADH in the system. 4-methyl-2-oxopentanoate dehydrogenase (EC 1.2.1.25), encoded by WP_005293000.1.
Subsystem: L-leucine degradation I